ROS detoxification in Homo sapiens
Subsystem of ecModel_batch (SysBioChalmers/EnzymeConstrained_humanModels), a genome-scale metabolic model of Homo sapiens. It holds 10 reactions and 5 genes.

reaction | equation | compartment | EC | gene rule | PMID
(arm) | 2 H+ + 2 O2- -> pmet_HMR_3960 | cytosol | - | SOD3 or SOD2 or SOD1 or ENSG00000285441 | -
(No1) | pmet_HMR_3960 [cytosol] + 1.3889e-08 prot_P08294 [extracellular] -> H2O2 [cytosol] + O2 [cytosol] | several | - | SOD3 | -
(No2) | pmet_HMR_3960 [cytosol] + 1.3889e-08 prot_P04179 [extracellular] -> H2O2 [cytosol] + O2 [cytosol] | several | - | SOD2 | -
(No3) | pmet_HMR_3960 [cytosol] + 1.3889e-08 prot_P00441 [extracellular] -> H2O2 [cytosol] + O2 [cytosol] | several | - | SOD1 | -
(No1) | 2 H2O2 [cytosol] + 2.5602e-09 prot_P04040 [extracellular] -> 2 H2O [cytosol] + O2 [cytosol] | several | - | CAT | -
(No1) | 2 H2O2 [mitochondria] + 2.5602e-09 prot_P04040 [extracellular] -> 2 H2O [mitochondria] + O2 [mitochondria] | several | - | CAT | -
(No1) | 2 H+ + 2 O2- + 1.3889e-08 prot_P08294 -> H2O2 + O2 | extracellular | - | SOD3 | -
(No1) | 2 H+ [mitochondria] + 2 O2- [mitochondria] + 1.3889e-08 prot_P04179 [extracellular] -> H2O2 [mitochondria] + O2 [mitochondria] | several | - | SOD2 | -
(No1) | 2 H+ [nucleus] + 2 O2- [nucleus] + 1.3889e-08 prot_P00441 [extracellular] -> H2O2 [nucleus] + O2 [nucleus] | several | - | SOD1 | -
(No1) | 2 H+ [peroxisome] + 2 O2- [peroxisome] + 1.3889e-08 prot_P00441 [extracellular] -> H2O2 [peroxisome] + O2 [peroxisome] | several | - | SOD1 | -

Genes: SOD3, SOD2, SOD1, ENSG00000285441, CAT